Mergem of model_cgriseus translated to metanetx (mergem v1.1.0) (natJimenez/eukaryo_methods): Transport (part 19 of 21)
Organism: an organism or community that the file does not name
2427 reactions and 404 genes.
The model file names no subsystems; reactions are grouped by the subsystem or pathway that their identifiers have in BiGG, VMH, KEGG or MetaCyc, so a group may be only a fragment of its pathway.

2071. 1.0 H2O (pero) + 1.0 ATP (pero) + 1.0 Phytanate (cytop) => 1.0 Phytanate (pero) + 1.0 ADP (pero) + 1.0 Orthophosphate (pero) (TO3001009_pero__pero)
   H2O [peroxisome] + ATP [peroxisome] + Phytanate [cytoplasmic] -> Phytanate [peroxisome] + ADP [peroxisome] + Orthophosphate [peroxisome]
   Genes: EGV95918_1 and EGW12819_1

2072. 1.0 H2O (pero) + 1.0 Phytanate (pero) + 1.0 ATP (pero) => 1.0 ADP (pero) + 1.0 Orthophosphate (pero) + 1.0 Phytanate (cytop) (TI3000650_pero__pero)
   Phytanate [peroxisome] + H2O [peroxisome] + ATP [peroxisome] -> ADP [peroxisome] + Phytanate [cytoplasmic] + Orthophosphate [peroxisome]
   Genes: EGV95918_1 and EGW12819_1

2073. 1.0 dTDP-galactose (cytop) + 1.0 H+ (extr) <=> 1.0 dTDP-galactose (extr) + 1.0 H+ (cytop) (TR2001423_cytmem__cytmem)
   dTDP-galactose [cytoplasmic] + H+ [extracellular] <-> dTDP-galactose [extracellular] + H+ [cytoplasmic]
   Genes: EGV96604_1 or I79_000744 or I79_000743

2074. 1.0 dTDP-galactose (extr) => 1.0 dTDP-galactose (cytop) (TO0001423_cytmem__cytmem)
   dTDP-galactose [extracellular] -> dTDP-galactose [cytoplasmic]
   Genes: I79_000171

2075. 1.0 Perillic acid (cytop) => 1.0 Perillic acid (extr) (TI0008721_cytmem__cytmem)
   Perillic acid [cytoplasmic] -> Perillic acid [extracellular]
   Genes: EGW05427_1 or EGW14779_1 or EGW13173_1 or EGW03299_1 or EGV97641_1 or EGV93922_1 or EGW06288_1

2076. 1.0 Perillic acid (extr) => 1.0 Perillic acid (cytop) (TO0008721_cytmem__cytmem)
   Perillic acid [extracellular] -> Perillic acid [cytoplasmic]
   Genes: EGW09275_1 or EGW05427_1 or I79_000171 or I79_000937 or EGW13173_1 or EGW00739_1 or EGW03299_1 or EGV97641_1 or EGV93922_1

2077. 1.0 H2O (pero) + 1.0 (9Z,15Z)-(13S)-12,13-Epoxyoctadeca-9,11,15-trienoic acid (pero) + 1.0 ATP (pero) => 1.0 ADP (pero) + 1.0 (9Z,15Z)-(13S)-12,13-Epoxyoctadeca-9,11,15-trienoic acid (cytop) + 1.0 Orthophosphate (pero) (TI3000482_pero__pero)
   H2O [peroxisome] + ATP [peroxisome] + (9Z,15Z)-(13S)-12,13-Epoxyoctadeca-9,11,15-trienoic acid [peroxisome] -> ADP [peroxisome] + (9Z,15Z)-(13S)-12,13-Epoxyoctadeca-9,11,15-trienoic acid [cytoplasmic] + Orthophosphate [peroxisome]
   Genes: EGV95918_1 and EGW12819_1

2078. 1.0 H2O (cytop) + 1.0 (9Z,15Z)-(13S)-12,13-Epoxyoctadeca-9,11,15-trienoic acid (cytop) + 1.0 ATP (cytop) => 1.0 ADP (cytop) + 1.0 (9Z,15Z)-(13S)-12,13-Epoxyoctadeca-9,11,15-trienoic acid (extr) + 1.0 Orthophosphate (cytop) (TI3000482_cytmem__cytmem)
   ATP [cytoplasmic] + H2O [cytoplasmic] + (9Z,15Z)-(13S)-12,13-Epoxyoctadeca-9,11,15-trienoic acid [cytoplasmic] -> (9Z,15Z)-(13S)-12,13-Epoxyoctadeca-9,11,15-trienoic acid [extracellular] + ADP [cytoplasmic] + Orthophosphate [cytoplasmic]
   Genes: EGW07209_1 or EGV92099_1 or I79_001236 or EGW03364_1

2079. 1.0 H2O (cytop) + 1.0 ATP (cytop) + 1.0 (9Z,15Z)-(13S)-12,13-Epoxyoctadeca-9,11,15-trienoic acid (extr) => 1.0 (9Z,15Z)-(13S)-12,13-Epoxyoctadeca-9,11,15-trienoic acid (cytop) + 1.0 ADP (cytop) + 1.0 Orthophosphate (cytop) (TO3000837_cytmem__cytmem)
   (9Z,15Z)-(13S)-12,13-Epoxyoctadeca-9,11,15-trienoic acid [extracellular] + ATP [cytoplasmic] + H2O [cytoplasmic] -> ADP [cytoplasmic] + Orthophosphate [cytoplasmic] + (9Z,15Z)-(13S)-12,13-Epoxyoctadeca-9,11,15-trienoic acid [cytoplasmic]
   Genes: EGW07209_1 or EGV92099_1 or I79_001236 or EGW03364_1

2080. 1.0 (9Z,15Z)-(13S)-12,13-Epoxyoctadeca-9,11,15-trienoic acid (cytop) + 1.0 H+ (extr) <=> 1.0 H+ (cytop) + 1.0 (9Z,15Z)-(13S)-12,13-Epoxyoctadeca-9,11,15-trienoic acid (extr) (TR2002846_cytmem__cytmem)
   H+ [extracellular] + (9Z,15Z)-(13S)-12,13-Epoxyoctadeca-9,11,15-trienoic acid [cytoplasmic] <-> (9Z,15Z)-(13S)-12,13-Epoxyoctadeca-9,11,15-trienoic acid [extracellular] + H+ [cytoplasmic]
   Genes: EGW12128_1

2081. 1.0 H2O (pero) + 1.0 ATP (pero) + 1.0 (9Z,15Z)-(13S)-12,13-Epoxyoctadeca-9,11,15-trienoic acid (cytop) => 1.0 (9Z,15Z)-(13S)-12,13-Epoxyoctadeca-9,11,15-trienoic acid (pero) + 1.0 ADP (pero) + 1.0 Orthophosphate (pero) (TO3000837_pero__pero)
   H2O [peroxisome] + ATP [peroxisome] + (9Z,15Z)-(13S)-12,13-Epoxyoctadeca-9,11,15-trienoic acid [cytoplasmic] -> ADP [peroxisome] + Orthophosphate [peroxisome] + (9Z,15Z)-(13S)-12,13-Epoxyoctadeca-9,11,15-trienoic acid [peroxisome]
   Genes: EGV95918_1 and EGW12819_1

2082. 1.0 H2O (pero) + 1.0 Linoleate (pero) + 1.0 ATP (pero) => 1.0 Linoleate (cytop) + 1.0 ADP (pero) + 1.0 Orthophosphate (pero) (TI3000599_pero__pero)
   H2O [peroxisome] + Linoleate [peroxisome] + ATP [peroxisome] -> Linoleate [cytoplasmic] + ADP [peroxisome] + Orthophosphate [peroxisome]
   Genes: EGV95918_1 and EGW12819_1

2083. 1.0 H2O (cytop) + 1.0 Linoleate (cytop) + 1.0 ATP (cytop) => 1.0 Linoleate (extr) + 1.0 ADP (cytop) + 1.0 Orthophosphate (cytop) (TI3000599_cytmem__cytmem)
   Linoleate [cytoplasmic] + ATP [cytoplasmic] + H2O [cytoplasmic] -> Linoleate [extracellular] + ADP [cytoplasmic] + Orthophosphate [cytoplasmic]
   Genes: EGW07209_1 or EGV92099_1 or I79_001236 or EGW03364_1

2084. 1.0 Linoleate (extr) + 1.0 H2O (cytop) + 1.0 ATP (cytop) => 1.0 Linoleate (cytop) + 1.0 ADP (cytop) + 1.0 Orthophosphate (cytop) (TO3000955_cytmem__cytmem)
   Linoleate [extracellular] + ATP [cytoplasmic] + H2O [cytoplasmic] -> Linoleate [cytoplasmic] + ADP [cytoplasmic] + Orthophosphate [cytoplasmic]
   Genes: EGW07209_1 or EGV92099_1 or I79_001236 or EGW03364_1

2085. 1.0 Linoleate (cytop) + 1.0 H2O (pero) + 1.0 ATP (pero) => 1.0 Linoleate (pero) + 1.0 ADP (pero) + 1.0 Orthophosphate (pero) (TO3000955_pero__pero)
   Linoleate [cytoplasmic] + H2O [peroxisome] + ATP [peroxisome] -> Linoleate [peroxisome] + ADP [peroxisome] + Orthophosphate [peroxisome]
   Genes: EGV95918_1 and EGW12819_1

2086. 1.0 Linoleate (cytop) + 1.0 H+ (extr) <=> 1.0 Linoleate (extr) + 1.0 H+ (cytop) (TR2001122_cytmem__cytmem)
   Linoleate [cytoplasmic] + H+ [extracellular] <-> Linoleate [extracellular] + H+ [cytoplasmic]
   Genes: EGW12128_1

2087. 1.0 Orotate (cytop) + 1.0 H+ (extr) <=> 1.0 H+ (cytop) + 1.0 Orotate (extr) (TR2000247_cytmem__cytmem)
   Orotate [cytoplasmic] + H+ [extracellular] <-> Orotate [extracellular] + H+ [cytoplasmic]
   Genes: EGV96604_1 or I79_000744 or I79_000743

2088. 1.0 Orotate (extr) => 1.0 Orotate (cytop) (TO0000247_cytmem__cytmem)
   Orotate [extracellular] -> Orotate [cytoplasmic]
   Genes: EGW09275_1 or EGW05427_1 or I79_000171 or I79_000937 or EGW13173_1 or EGW00739_1 or EGW03299_1 or EGV97641_1 or EGV93922_1

2089. 1.0 Orotate (cytop) => 1.0 Orotate (extr) (TI0000247_cytmem__cytmem)
   Orotate [cytoplasmic] -> Orotate [extracellular]
   Genes: EGW05427_1 or EGW14779_1 or EGW13173_1 or EGW10701_1 or EGW03299_1 or EGV97641_1 or EGV93922_1 or EGW06288_1

2090. 1.0 Urea (cytop) => 1.0 Urea (extr) (TI0000073_cytmem__cytmem)
   Urea [cytoplasmic] -> Urea [extracellular]
   Genes: EGW04268_1

2091. 1.0 Urea (extr) => 1.0 Urea (cytop) (TO0000073_cytmem__cytmem)
   Urea [extracellular] -> Urea [cytoplasmic]
   Genes: I79_000171 or EGW04267_1

2092. 1.0 Urea (extr) <=> 1.0 Urea (cytop) (TR0000073_cytmem__cytmem)
   Urea [extracellular] <-> Urea [cytoplasmic]
   Genes: EGW04268_1

2093. 1.0 H2O (cytop) + 1.0 ATP (cytop) + 1.0 4alpha-Methylzymosterol (cytop) => 1.0 ADP (cytop) + 1.0 Orthophosphate (cytop) + 1.0 4alpha-Methylzymosterol (extr) (TI3001119_cytmem__cytmem)
   4alpha-Methylzymosterol [cytoplasmic] + ATP [cytoplasmic] + H2O [cytoplasmic] -> 4alpha-Methylzymosterol [extracellular] + ADP [cytoplasmic] + Orthophosphate [cytoplasmic]
   Genes: EGW07209_1 or I79_001236 or EGW03364_1

2094. 1.0 H2O (cytop) + 1.0 ATP (cytop) + 1.0 4alpha-Methylzymosterol (extr) => 1.0 ADP (cytop) + 1.0 Orthophosphate (cytop) + 1.0 4alpha-Methylzymosterol (cytop) (TO3000451_cytmem__cytmem)
   4alpha-Methylzymosterol [extracellular] + ATP [cytoplasmic] + H2O [cytoplasmic] -> ADP [cytoplasmic] + 4alpha-Methylzymosterol [cytoplasmic] + Orthophosphate [cytoplasmic]
   Genes: EGW07209_1 or I79_001236 or EGW03364_1

2095. 1.0 4alpha-Methylzymosterol (extr) + 1.0 H+ (extr) => 1.0 H+ (cytop) + 1.0 4alpha-Methylzymosterol (cytop) (TO1003035_cytmem__cytmem)
   4alpha-Methylzymosterol [extracellular] + H+ [extracellular] -> 4alpha-Methylzymosterol [cytoplasmic] + H+ [cytoplasmic]
   Genes: EGV91846_1

2096. 1.0 4alpha-Methylzymosterol (extr) => 1.0 4alpha-Methylzymosterol (cytop) (TO0003035_cytmem__cytmem)
   4alpha-Methylzymosterol [extracellular] -> 4alpha-Methylzymosterol [cytoplasmic]
   Genes: EGW04477_1 or EGW09327_1 or EGW15067_1 or EGW00825_1 or EGW00824_1

2097. 1.0 5-FU (cytop) + 1.0 H+ (extr) <=> 1.0 5-FU (extr) + 1.0 H+ (cytop) (TR2004810_cytmem__cytmem)
   5-FU [cytoplasmic] + H+ [extracellular] <-> 5-FU [extracellular] + H+ [cytoplasmic]
   Genes: EGV96604_1 or I79_000744 or I79_000743

2098. 1.0 5-FU (extr) => 1.0 5-FU (cytop) (TO0004810_cytmem__cytmem)
   5-FU [extracellular] -> 5-FU [cytoplasmic]
   Genes: I79_000171

2099. 1.0 alpha,alpha-Trehalose (extr) => 1.0 alpha,alpha-Trehalose (cytop) (TO0000794_cytmem__cytmem)
   alpha,alpha-Trehalose [extracellular] -> alpha,alpha-Trehalose [cytoplasmic]
   Genes: EGW07689_1

2100. 1.0 alpha,alpha-Trehalose (cytop) => 1.0 alpha,alpha-Trehalose (extr) (TI0000794_cytmem__cytmem)
   alpha,alpha-Trehalose [cytoplasmic] -> alpha,alpha-Trehalose [extracellular]
   Genes: EGW07689_1

2101. 1.0 H2O (cytop) + 1.0 ATP (cytop) + 1.0 5(S)-HPETE (cytop) => 1.0 ADP (cytop) + 1.0 Orthophosphate (cytop) + 1.0 5(S)-HPETE (extr) (TI3000596_cytmem__cytmem)
   5(S)-HPETE [cytoplasmic] + ATP [cytoplasmic] + H2O [cytoplasmic] -> ADP [cytoplasmic] + Orthophosphate [cytoplasmic] + 5(S)-HPETE [extracellular]
   Genes: EGW07209_1 or EGV92099_1 or I79_001236 or EGW03364_1

2102. 1.0 H2O (cytop) + 1.0 ATP (cytop) + 1.0 5(S)-HPETE (extr) => 1.0 ADP (cytop) + 1.0 Orthophosphate (cytop) + 1.0 5(S)-HPETE (cytop) (TO3000952_cytmem__cytmem)
   ATP [cytoplasmic] + H2O [cytoplasmic] + 5(S)-HPETE [extracellular] -> 5(S)-HPETE [cytoplasmic] + ADP [cytoplasmic] + Orthophosphate [cytoplasmic]
   Genes: EGW07209_1 or EGV92099_1 or I79_001236 or EGW03364_1

2103. 1.0 5(S)-HPETE (cytop) + 1.0 H+ (extr) <=> 1.0 H+ (cytop) + 1.0 5(S)-HPETE (extr) (TR2003176_cytmem__cytmem)
   5(S)-HPETE [cytoplasmic] + H+ [extracellular] <-> 5(S)-HPETE [extracellular] + H+ [cytoplasmic]
   Genes: EGW12128_1

2104. 1.0 H2O (pero) + 1.0 ATP (pero) + 1.0 5(S)-HPETE (cytop) => 1.0 ADP (pero) + 1.0 Orthophosphate (pero) + 1.0 5(S)-HPETE (pero) (TO3000952_pero__pero)
   5(S)-HPETE [cytoplasmic] + H2O [peroxisome] + ATP [peroxisome] -> 5(S)-HPETE [peroxisome] + ADP [peroxisome] + Orthophosphate [peroxisome]
   Genes: EGV95918_1 and EGW12819_1

2105. 1.0 H2O (pero) + 1.0 ATP (pero) + 1.0 5(S)-HPETE (pero) => 1.0 ADP (pero) + 1.0 Orthophosphate (pero) + 1.0 5(S)-HPETE (cytop) (TI3000596_pero__pero)
   5(S)-HPETE [peroxisome] + H2O [peroxisome] + ATP [peroxisome] -> 5(S)-HPETE [cytoplasmic] + ADP [peroxisome] + Orthophosphate [peroxisome]
   Genes: EGV95918_1 and EGW12819_1

2106. 1.0 L-Xylulose (cytop) <=> 1.0 L-Xylulose (extr) (TR0000261_cytmem__cytmem)
   L-Xylulose [cytoplasmic] <-> L-Xylulose [extracellular]
   Genes: EGV98091_1 or EGV98091_1

2107. 1.0 L-Xylulose (extr) + 1.0 H+ (extr) => 1.0 L-Xylulose (cytop) + 1.0 H+ (cytop) (TO1000261_cytmem__cytmem)
   L-Xylulose [extracellular] + H+ [extracellular] -> L-Xylulose [cytoplasmic] + H+ [cytoplasmic]
   Genes: EGV98259_1

2108. 1.0 Thymine (extr) => 1.0 Thymine (cytop) (TO0000151_cytmem__cytmem)
   Thymine [extracellular] -> Thymine [cytoplasmic]
   Genes: I79_000171

2109. 1.0 Thymine (cytop) + 1.0 H+ (extr) <=> 1.0 H+ (cytop) + 1.0 Thymine (extr) (TR2000151_cytmem__cytmem)
   H+ [extracellular] + Thymine [cytoplasmic] <-> Thymine [extracellular] + H+ [cytoplasmic]
   Genes: EGV96604_1 or I79_000744 or I79_000743

2110. 1.0 H+ (extr) + 1.0 Thymine (extr) => 1.0 H+ (cytop) + 1.0 Thymine (cytop) (TO1000151_cytmem__cytmem)
   Thymine [extracellular] + H+ [extracellular] -> Thymine [cytoplasmic] + H+ [cytoplasmic]
   Genes: EGV97625_1

2111. 1.0 (S)-1-Pyrroline-5-carboxylate (cytop) => 1.0 (S)-1-Pyrroline-5-carboxylate (extr) (TI0002431_cytmem__cytmem)
   (S)-1-Pyrroline-5-carboxylate [cytoplasmic] -> (S)-1-Pyrroline-5-carboxylate [extracellular]
   Genes: EGW05427_1 or EGW14779_1 or EGW13173_1 or EGW03299_1 or EGV97641_1 or EGV93922_1 or EGW06288_1

2112. 1.0 (S)-1-Pyrroline-5-carboxylate (extr) => 1.0 (S)-1-Pyrroline-5-carboxylate (cytop) (TO0002431_cytmem__cytmem)
   (S)-1-Pyrroline-5-carboxylate [extracellular] -> (S)-1-Pyrroline-5-carboxylate [cytoplasmic]
   Genes: EGW09275_1 or EGW05427_1 or I79_000171 or I79_000937 or EGW13173_1 or EGW00739_1 or EGW03299_1 or EGV97641_1 or EGV93922_1

2113. 1.0 H2O (vacu) + 1.0 ATP (vacu) + 1.0 Carnosine (cytop) => 1.0 Carnosine (vacu) + 1.0 ADP (vacu) + 1.0 Orthophosphate (vacu) (TO3001771_vacmem__vacmem)
   ATP [vacuole] + Carnosine [cytoplasmic] + H2O [vacuole] -> Carnosine [vacuole] + ADP [vacuole] + Orthophosphate [vacuole]
   Genes: EGW14959_1

2114. 1.0 H2O (vacu) + 1.0 Carnosine (vacu) + 1.0 ATP (vacu) => 1.0 Carnosine (cytop) + 1.0 ADP (vacu) + 1.0 Orthophosphate (vacu) (TI3000208_vacmem__vacmem)
   Carnosine [vacuole] + ATP [vacuole] + H2O [vacuole] -> ADP [vacuole] + Carnosine [cytoplasmic] + Orthophosphate [vacuole]
   Genes: EGW14959_1

2115. 1.0 H2O (cytop) + 1.0 Carnosine (cytop) + 1.0 ATP (cytop) => 1.0 Carnosine (extr) + 1.0 ADP (cytop) + 1.0 Orthophosphate (cytop) (TI3000208_cytmem__cytmem)
   Carnosine [cytoplasmic] + ATP [cytoplasmic] + H2O [cytoplasmic] -> Carnosine [extracellular] + ADP [cytoplasmic] + Orthophosphate [cytoplasmic]
   Genes: EGW14959_1 or EGW07209_1 or I79_001236 or EGW03364_1

2116. 1.0 H2O (cytop) + 1.0 ATP (cytop) + 1.0 Carnosine (extr) => 1.0 Carnosine (cytop) + 1.0 ADP (cytop) + 1.0 Orthophosphate (cytop) (TO3001771_cytmem__cytmem)
   Carnosine [extracellular] + ATP [cytoplasmic] + H2O [cytoplasmic] -> ADP [cytoplasmic] + Carnosine [cytoplasmic] + Orthophosphate [cytoplasmic]
   Genes: EGW14959_1 or EGW07209_1 or I79_001236 or EGW03364_1 or EGW09110_1 or EGW09110_1

2117. 1.0 Carnosine (cytop) => 1.0 Carnosine (extr) (TI0000310_cytmem__cytmem)
   Carnosine [cytoplasmic] -> Carnosine [extracellular]
   Genes: EGW05742_1 or EGW05741_1

2118. 1.0 Carnosine (extr) => 1.0 Carnosine (cytop) (TO0000310_cytmem__cytmem)
   Carnosine [extracellular] -> Carnosine [cytoplasmic]
   Genes: EGW05742_1 or EGW05741_1

2119. 1.0 H2O (vacu) + 1.0 Carnosine (vacu) + 1.0 ATP (vacu) => 1.0 Carnosine (cytop) + 1.0 ADP (vacu) + 1.0 Orthophosphate (vacu) (TI3000208_vacu__vacu)
   Carnosine [vacuole] + ATP [vacuole] + H2O [vacuole] -> ADP [vacuole] + Carnosine [cytoplasmic] + Orthophosphate [vacuole]
   Genes: EGW09108_1 and EGW09110_1

2120. 1.0 H2O (cytop) + 1.0 Zymosterol (cytop) + 1.0 ATP (cytop) => 1.0 Zymosterol (extr) + 1.0 ADP (cytop) + 1.0 Orthophosphate (cytop) (TI3001086_cytmem__cytmem)
   Zymosterol [cytoplasmic] + ATP [cytoplasmic] + H2O [cytoplasmic] -> ADP [cytoplasmic] + Zymosterol [extracellular] + Orthophosphate [cytoplasmic]
   Genes: EGW07209_1 or I79_001236 or EGW03364_1

2121. 1.0 Zymosterol (extr) + 1.0 H+ (extr) => 1.0 Zymosterol (cytop) + 1.0 H+ (cytop) (TO1003221_cytmem__cytmem)
   Zymosterol [extracellular] + H+ [extracellular] -> Zymosterol [cytoplasmic] + H+ [cytoplasmic]
   Genes: EGV91846_1

2122. 1.0 Zymosterol (extr) => 1.0 Zymosterol (cytop) (TO0003221_cytmem__cytmem)
   Zymosterol [extracellular] -> Zymosterol [cytoplasmic]
   Genes: EGW04477_1 or EGW09327_1 or EGW15067_1 or EGW00825_1 or EGW00824_1

2123. 1.0 H2O (cytop) + 1.0 Zymosterol (extr) + 1.0 ATP (cytop) => 1.0 Zymosterol (cytop) + 1.0 ADP (cytop) + 1.0 Orthophosphate (cytop) (TO3000418_cytmem__cytmem)
   Zymosterol [extracellular] + ATP [cytoplasmic] + H2O [cytoplasmic] -> ADP [cytoplasmic] + Zymosterol [cytoplasmic] + Orthophosphate [cytoplasmic]
   Genes: EGW07209_1 or I79_001236 or EGW03364_1

2124. 1.0 beta-Alanine (cytop) => 1.0 beta-Alanine (vacu) (TO0000085_vacmem__vacmem)
   beta-Alanine [cytoplasmic] -> beta-Alanine [vacuole]
   Genes: EGW08500_1

2125. 1.0 beta-Alanine (vacu) => 1.0 beta-Alanine (cytop) (TI0000085_vacmem__vacmem)
   beta-Alanine [vacuole] -> beta-Alanine [cytoplasmic]
   Genes: EGW08500_1

2126. 1.0 beta-Alanine (cytop) + 1.0 H+ (cytop) => 1.0 beta-Alanine (vacu) + 1.0 H+ (vacu) (TO1000085_vacmem__vacmem)
   beta-Alanine [cytoplasmic] + H+ [cytoplasmic] -> H+ [vacuole] + beta-Alanine [vacuole]
   Genes: EGW08220_1 or EGW09660_1 or EGV93355_1 or EGW08830_1 or EGW01754_1 or EGV99604_1 or EGW08829_1 or EGV95191_1 or EGV95189_1 or EGW08831_1 or I79_000953

2127. 1.0 beta-Alanine (vacu) + 1.0 H+ (vacu) => 1.0 beta-Alanine (cytop) + 1.0 H+ (cytop) (TI1000085_vacmem__vacmem)
   H+ [vacuole] + beta-Alanine [vacuole] -> beta-Alanine [cytoplasmic] + H+ [cytoplasmic]
   Genes: EGW14112_1 or I79_000278 or EGW08830_1 or EGW01754_1 or EGV96050_1

2128. 1.0 beta-Alanine (cytop) + 1.0 H+ (cytop) => 1.0 beta-Alanine (extr) + 1.0 H+ (extr) (TI1000085_cytmem__cytmem)
   beta-Alanine [cytoplasmic] + H+ [cytoplasmic] -> H+ [extracellular] + beta-Alanine [extracellular]
   Genes: EGW14112_1 or I79_000278 or EGW08830_1 or EGW06233_1 or EGW06771_1 or EGV96050_1

2129. 1.0 beta-Alanine (extr) => 1.0 beta-Alanine (cytop) (TO0000085_cytmem__cytmem)
   beta-Alanine [extracellular] -> beta-Alanine [cytoplasmic]
   Genes: EGW08500_1

2130. 1.0 beta-Alanine (cytop) => 1.0 beta-Alanine (extr) (TI0000085_cytmem__cytmem)
   beta-Alanine [cytoplasmic] -> beta-Alanine [extracellular]
   Genes: EGW08500_1 or EGW04497_1

2131. 1.0 beta-Alanine (extr) + 1.0 H+ (extr) => 1.0 beta-Alanine (cytop) + 1.0 H+ (cytop) (TO1000085_cytmem__cytmem)
   H+ [extracellular] + beta-Alanine [extracellular] -> beta-Alanine [cytoplasmic] + H+ [cytoplasmic]
   Genes: EGW10095_1 or EGW09599_1 or EGW08220_1 or EGW09660_1 or EGV93355_1 or EGW06008_1 or EGW08830_1 or EGW06771_1 or EGW08829_1 or EGW06117_1 or EGV95185_1 or EGV95191_1 or I79_000243 or EGV95189_1 or EGW08831_1 or EGV98702_1 or EGV98719_1 or EGV95053_1

2132. 1.0 beta-Alanine (extr) + 4.0 H+ (extr) => 1.0 beta-Alanine (cytop) + 4.0 H+ (cytop) (TO1900161_cytmem__cytmem)
   4 H+ [extracellular] + beta-Alanine [extracellular] -> beta-Alanine [cytoplasmic] + 4 H+ [cytoplasmic]
   Genes: EGW01240_1

2133. 1.0 H2O (cytop) + 1.0 ATP (cytop) + 1.0 Episterol (extr) => 1.0 Episterol (cytop) + 1.0 ADP (cytop) + 1.0 Orthophosphate (cytop) (TO3000624_cytmem__cytmem)
   Episterol [extracellular] + ATP [cytoplasmic] + H2O [cytoplasmic] -> ADP [cytoplasmic] + Episterol [cytoplasmic] + Orthophosphate [cytoplasmic]
   Genes: EGW07209_1 or I79_001236 or EGW03364_1

2134. 1.0 H2O (cytop) + 1.0 ATP (cytop) + 1.0 Episterol (cytop) => 1.0 ADP (cytop) + 1.0 Orthophosphate (cytop) + 1.0 Episterol (extr) (TI3001291_cytmem__cytmem)
   Episterol [cytoplasmic] + ATP [cytoplasmic] + H2O [cytoplasmic] -> Episterol [extracellular] + ADP [cytoplasmic] + Orthophosphate [cytoplasmic]
   Genes: EGW07209_1 or I79_001236 or EGW03364_1

2135. 1.0 Episterol (extr) + 1.0 H+ (extr) => 1.0 Episterol (cytop) + 1.0 H+ (cytop) (TO1014514_cytmem__cytmem)
   Episterol [extracellular] + H+ [extracellular] -> Episterol [cytoplasmic] + H+ [cytoplasmic]
   Genes: EGV91846_1

2136. 1.0 Episterol (extr) => 1.0 Episterol (cytop) (TO0014514_cytmem__cytmem)
   Episterol [extracellular] -> Episterol [cytoplasmic]
   Genes: EGW04477_1 or EGW09327_1 or EGW15067_1 or EGW00825_1 or EGW00824_1

2137. 1.0 UDP-glucose (cytop) + 1.0 H+ (extr) <=> 1.0 H+ (cytop) + 1.0 UDP-glucose (extr) (TR2000026_cytmem__cytmem)
   H+ [extracellular] + UDP-glucose [cytoplasmic] <-> UDP-glucose [extracellular] + H+ [cytoplasmic]
   Genes: EGW05374_1 or EGV96604_1 or I79_000744 or I79_000743

2138. 1.0 UDP-glucose (extr) <=> 1.0 UDP-glucose (cytop) (TR0000026_cytmem__cytmem)
   UDP-glucose [extracellular] <-> UDP-glucose [cytoplasmic]
   Genes: EGW04193_1 or EGV99054_1

2139. 1.0 UDP-glucose (extr) => 1.0 UDP-glucose (cytop) (TO0000026_cytmem__cytmem)
   UDP-glucose [extracellular] -> UDP-glucose [cytoplasmic]
   Genes: EGV96098_1 or I79_000171

2140. 1.0 H2O (cytop) + 1.0 Ceramide 1-phosphate (extr) + 1.0 ATP (cytop) => 1.0 Ceramide 1-phosphate (cytop) + 1.0 ADP (cytop) + 1.0 Orthophosphate (cytop) (TO3002220_cytmem__cytmem)
   Ceramide 1-phosphate [extracellular] + ATP [cytoplasmic] + H2O [cytoplasmic] -> Ceramide 1-phosphate [cytoplasmic] + ADP [cytoplasmic] + Orthophosphate [cytoplasmic]
   Genes: EGV95847_1

2141. 1.0 H2O (cytop) + 1.0 Ceramide 1-phosphate (cytop) + 1.0 ATP (cytop) => 1.0 Ceramide 1-phosphate (extr) + 1.0 ADP (cytop) + 1.0 Orthophosphate (cytop) (TI3002104_cytmem__cytmem)
   Ceramide 1-phosphate [cytoplasmic] + ATP [cytoplasmic] + H2O [cytoplasmic] -> ADP [cytoplasmic] + Ceramide 1-phosphate [extracellular] + Orthophosphate [cytoplasmic]
   Genes: EGV95847_1

2142. 1.0 Glycerone (extr) + 1.0 H+ (extr) => 1.0 Glycerone (cytop) + 1.0 H+ (cytop) (TO1000157_cytmem__cytmem)
   H+ [extracellular] + Glycerone [extracellular] -> Glycerone [cytoplasmic] + H+ [cytoplasmic]
   Genes: EGV98259_1

2143. 1.0 Glycerone (cytop) <=> 1.0 Glycerone (extr) (TR0000157_cytmem__cytmem)
   Glycerone [cytoplasmic] <-> Glycerone [extracellular]
   Genes: EGV98091_1 or EGV98091_1

2144. 1.0 2-Phospho-D-glycerate (extr) => 1.0 2-Phospho-D-glycerate (cytop) (TO0000482_cytmem__cytmem)
   2-Phospho-D-glycerate [extracellular] -> 2-Phospho-D-glycerate [cytoplasmic]
   Genes: EGW09275_1 or EGW05427_1 or I79_000171 or I79_000937 or EGW13173_1 or EGW00739_1 or EGW03299_1 or EGV97641_1 or EGV93922_1

2145. 1.0 2-Phospho-D-glycerate (cytop) => 1.0 2-Phospho-D-glycerate (extr) (TI0000482_cytmem__cytmem)
   2-Phospho-D-glycerate [cytoplasmic] -> 2-Phospho-D-glycerate [extracellular]
   Genes: EGW05427_1 or EGW14779_1 or EGW13173_1 or EGW03299_1 or EGV97641_1 or EGV93922_1 or EGW06288_1

2146. 1.0 Leukotriene D4 (cytop) + 1.0 H+ (extr) <=> 1.0 Leukotriene D4 (extr) + 1.0 H+ (cytop) (TR2003540_cytmem__cytmem)
   Leukotriene D4 [cytoplasmic] + H+ [extracellular] <-> Leukotriene D4 [extracellular] + H+ [cytoplasmic]
   Genes: EGW12128_1

2147. 1.0 H2O (cytop) + 1.0 Leukotriene D4 (extr) + 1.0 ATP (cytop) => 1.0 Leukotriene D4 (cytop) + 1.0 ADP (cytop) + 1.0 Orthophosphate (cytop) (TO3000851_cytmem__cytmem)
   ATP [cytoplasmic] + Leukotriene D4 [extracellular] + H2O [cytoplasmic] -> ADP [cytoplasmic] + Leukotriene D4 [cytoplasmic] + Orthophosphate [cytoplasmic]
   Genes: EGW07209_1 or EGV92099_1 or I79_001236 or I79_000397 or EGW03364_1

2148. 1.0 H2O (vacu) + 1.0 Leukotriene D4 (cytop) + 1.0 ATP (vacu) => 1.0 Leukotriene D4 (vacu) + 1.0 ADP (vacu) + 1.0 Orthophosphate (vacu) (TO3000851_vacmem__vacmem)
   ATP [vacuole] + Leukotriene D4 [cytoplasmic] + H2O [vacuole] -> ADP [vacuole] + Orthophosphate [vacuole] + Leukotriene D4 [vacuole]
   Genes: EGW00565_1

2149. 1.0 H2O (vacu) + 1.0 Leukotriene D4 (vacu) + 1.0 ATP (vacu) => 1.0 Leukotriene D4 (cytop) + 1.0 ADP (vacu) + 1.0 Orthophosphate (vacu) (TI3000497_vacmem__vacmem)
   ATP [vacuole] + H2O [vacuole] + Leukotriene D4 [vacuole] -> ADP [vacuole] + Leukotriene D4 [cytoplasmic] + Orthophosphate [vacuole]
   Genes: EGW11160_1 or EGW00565_1

2150. 1.0 H2O (pero) + 1.0 Leukotriene D4 (cytop) + 1.0 ATP (pero) => 1.0 Leukotriene D4 (pero) + 1.0 ADP (pero) + 1.0 Orthophosphate (pero) (TO3000851_pero__pero)
   Leukotriene D4 [cytoplasmic] + H2O [peroxisome] + ATP [peroxisome] -> Leukotriene D4 [peroxisome] + ADP [peroxisome] + Orthophosphate [peroxisome]
   Genes: EGV95918_1 and EGW12819_1

2151. 1.0 H2O (pero) + 1.0 Leukotriene D4 (pero) + 1.0 ATP (pero) => 1.0 Leukotriene D4 (cytop) + 1.0 ADP (pero) + 1.0 Orthophosphate (pero) (TI3000497_pero__pero)
   Leukotriene D4 [peroxisome] + H2O [peroxisome] + ATP [peroxisome] -> Leukotriene D4 [cytoplasmic] + ADP [peroxisome] + Orthophosphate [peroxisome]
   Genes: EGV95918_1 and EGW12819_1

2152. 1.0 H2O (cytop) + 1.0 Leukotriene D4 (cytop) + 1.0 ATP (cytop) => 1.0 Leukotriene D4 (extr) + 1.0 ADP (cytop) + 1.0 Orthophosphate (cytop) (TI3000497_cytmem__cytmem)
   Leukotriene D4 [cytoplasmic] + ATP [cytoplasmic] + H2O [cytoplasmic] -> ADP [cytoplasmic] + Orthophosphate [cytoplasmic] + Leukotriene D4 [extracellular]
   Genes: EGW07209_1 or EGW11160_1 or EGV92099_1 or I79_001236 or I79_000397 or EGW03364_1

2153. 1.0 N-Acetyl-D-mannosamine (extr) + 1.0 H+ (extr) => 1.0 N-Acetyl-D-mannosamine (cytop) + 1.0 H+ (cytop) (TO1000492_cytmem__cytmem)
   N-Acetyl-D-mannosamine [extracellular] + H+ [extracellular] -> N-Acetyl-D-mannosamine [cytoplasmic] + H+ [cytoplasmic]
   Genes: EGV98259_1

2154. 1.0 N-Acetyl-D-mannosamine (cytop) <=> 1.0 N-Acetyl-D-mannosamine (extr) (TR0000492_cytmem__cytmem)
   N-Acetyl-D-mannosamine [cytoplasmic] <-> N-Acetyl-D-mannosamine [extracellular]
   Genes: EGV98091_1 or EGV98091_1

2155. 1.0 H2O (pero) + 1.0 ATP (pero) + 1.0 Octanoic acid (pero) => 1.0 ADP (pero) + 1.0 Orthophosphate (pero) + 1.0 Octanoic acid (cytop) (TI3000506_pero__pero)
   H2O [peroxisome] + ATP [peroxisome] + Octanoic acid [peroxisome] -> Octanoic acid [cytoplasmic] + ADP [peroxisome] + Orthophosphate [peroxisome]
   Genes: EGV95918_1 and EGW12819_1

2156. 1.0 H2O (pero) + 1.0 ATP (pero) + 1.0 Octanoic acid (cytop) => 1.0 ADP (pero) + 1.0 Orthophosphate (pero) + 1.0 Octanoic acid (pero) (TO3000860_pero__pero)
   Octanoic acid [cytoplasmic] + H2O [peroxisome] + ATP [peroxisome] -> ADP [peroxisome] + Orthophosphate [peroxisome] + Octanoic acid [peroxisome]
   Genes: EGV95918_1 and EGW12819_1

2157. 1.0 H2O (cytop) + 1.0 ATP (cytop) + 1.0 Octanoic acid (cytop) => 1.0 ADP (cytop) + 1.0 Orthophosphate (cytop) + 1.0 Octanoic acid (extr) (TI3000506_cytmem__cytmem)
   Octanoic acid [cytoplasmic] + ATP [cytoplasmic] + H2O [cytoplasmic] -> ADP [cytoplasmic] + Octanoic acid [extracellular] + Orthophosphate [cytoplasmic]
   Genes: EGW07209_1 or EGV92099_1 or I79_001236 or EGW03364_1

2158. 1.0 ATP (cytop) + 1.0 CoA (cytop) + 1.0 Octanoic acid (extr) => 1.0 Diphosphate (cytop) + 1.0 Octanoyl-CoA (cytop) + 1.0 AMP (cytop) (TZ5900004_cytmem__cytmem)
   CoA [cytoplasmic] + Octanoic acid [extracellular] + ATP [cytoplasmic] -> Diphosphate [cytoplasmic] + AMP [cytoplasmic] + Octanoyl-CoA [cytoplasmic]
   Genes: EGW04996_1 or EGV98135_1 or EGW13805_1 or EGW13058_1 or EGW13058_1 or EGW06764_1 or EGW08282_1 or EGW00180_1 or EGW09791_1

2159. 1.0 H2O (cytop) + 1.0 ATP (cytop) + 1.0 Octanoic acid (extr) => 1.0 ADP (cytop) + 1.0 Orthophosphate (cytop) + 1.0 Octanoic acid (cytop) (TO3000860_cytmem__cytmem)
   Octanoic acid [extracellular] + ATP [cytoplasmic] + H2O [cytoplasmic] -> Octanoic acid [cytoplasmic] + ADP [cytoplasmic] + Orthophosphate [cytoplasmic]
   Genes: EGW07209_1 or EGV92099_1 or I79_001236 or EGW03364_1

2160. 1.0 Octanoic acid (cytop) + 1.0 H+ (extr) <=> 1.0 H+ (cytop) + 1.0 Octanoic acid (extr) (TR2003846_cytmem__cytmem)
   Octanoic acid [cytoplasmic] + H+ [extracellular] <-> Octanoic acid [extracellular] + H+ [cytoplasmic]
   Genes: EGW12128_1

2161. 1.0 H+ (extr) + 1.0 dCTP (cytop) <=> 1.0 H+ (cytop) + 1.0 dCTP (extr) (TR2000356_cytmem__cytmem)
   dCTP [cytoplasmic] + H+ [extracellular] <-> dCTP [extracellular] + H+ [cytoplasmic]
   Genes: EGV96604_1 or I79_000744 or I79_000743

2162. 1.0 dCTP (extr) => 1.0 dCTP (cytop) (TO0000356_cytmem__cytmem)
   dCTP [extracellular] -> dCTP [cytoplasmic]
   Genes: I79_000171

2163. 1.0 Galactitol (cytop) <=> 1.0 Galactitol (extr) (TR0001171_cytmem__cytmem)
   Galactitol [cytoplasmic] <-> Galactitol [extracellular]
   Genes: EGV98091_1 or EGV98091_1

2164. 1.0 Galactitol (extr) + 1.0 H+ (extr) => 1.0 H+ (cytop) + 1.0 Galactitol (cytop) (TO1001171_cytmem__cytmem)
   Galactitol [extracellular] + H+ [extracellular] -> Galactitol [cytoplasmic] + H+ [cytoplasmic]
   Genes: EGV98259_1

2165. 1.0 5alpha-Cholest-8-en-3beta-ol (extr) => 1.0 5alpha-Cholest-8-en-3beta-ol (cytop) (TO0002398_cytmem__cytmem)
   5alpha-Cholest-8-en-3beta-ol [extracellular] -> 5alpha-Cholest-8-en-3beta-ol [cytoplasmic]
   Genes: EGW04477_1 or EGW09327_1 or EGW15067_1 or EGW00825_1 or EGW00824_1

2166. 1.0 H2O (cytop) + 1.0 ATP (cytop) + 1.0 5alpha-Cholest-8-en-3beta-ol (cytop) => 1.0 ADP (cytop) + 1.0 5alpha-Cholest-8-en-3beta-ol (extr) + 1.0 Orthophosphate (cytop) (TI3001188_cytmem__cytmem)
   5alpha-Cholest-8-en-3beta-ol [cytoplasmic] + ATP [cytoplasmic] + H2O [cytoplasmic] -> ADP [cytoplasmic] + 5alpha-Cholest-8-en-3beta-ol [extracellular] + Orthophosphate [cytoplasmic]
   Genes: EGW07209_1 or I79_001236 or EGW03364_1

2167. 1.0 H2O (cytop) + 1.0 ATP (cytop) + 1.0 5alpha-Cholest-8-en-3beta-ol (extr) => 1.0 5alpha-Cholest-8-en-3beta-ol (cytop) + 1.0 ADP (cytop) + 1.0 Orthophosphate (cytop) (TO3000520_cytmem__cytmem)
   5alpha-Cholest-8-en-3beta-ol [extracellular] + ATP [cytoplasmic] + H2O [cytoplasmic] -> ADP [cytoplasmic] + 5alpha-Cholest-8-en-3beta-ol [cytoplasmic] + Orthophosphate [cytoplasmic]
   Genes: EGW07209_1 or I79_001236 or EGW03364_1

2168. 1.0 5alpha-Cholest-8-en-3beta-ol (extr) + 1.0 H+ (extr) => 1.0 5alpha-Cholest-8-en-3beta-ol (cytop) + 1.0 H+ (cytop) (TO1002398_cytmem__cytmem)
   5alpha-Cholest-8-en-3beta-ol [extracellular] + H+ [extracellular] -> 5alpha-Cholest-8-en-3beta-ol [cytoplasmic] + H+ [cytoplasmic]
   Genes: EGV91846_1

2169. 1.0 beta-D-Glucose (cytop) => 1.0 beta-D-Glucose (extr) (TI0000190_cytmem__cytmem)
   beta-D-Glucose [cytoplasmic] -> beta-D-Glucose [extracellular]
   Genes: EGV97666_1 or EGW10121_1 or EGW07689_1 or EGW08147_1 or EGW02082_1

2170. 1.0 beta-D-Glucose (extr) => 1.0 beta-D-Glucose (cytop) (TO0000190_cytmem__cytmem)
   beta-D-Glucose [extracellular] -> beta-D-Glucose [cytoplasmic]
   Genes: EGW12651_1 or EGW06523_1 or EGW06889_1 or EGW12755_1 or EGW02803_1 or EGW14753_1 or EGV99613_1 or EGV97666_1 or EGW10121_1 or EGW02082_1 or EGW12756_1 or EGW06890_1 or EGW03279_1 or EGW07689_1 or EGW08147_1

2171. 1.0 beta-D-Glucose (extr) <=> 1.0 beta-D-Glucose (cytop) (TR0000190_cytmem__cytmem)
   beta-D-Glucose [extracellular] <-> beta-D-Glucose [cytoplasmic]
   Genes: EGV98091_1 or EGV98091_1

2172. 1.0 beta-D-Glucose (extr) + 1.0 H+ (extr) => 1.0 H+ (cytop) + 1.0 beta-D-Glucose (cytop) (TO1000190_cytmem__cytmem)
   H+ [extracellular] + beta-D-Glucose [extracellular] -> beta-D-Glucose [cytoplasmic] + H+ [cytoplasmic]
   Genes: EGV98259_1 or EGW13181_1

2173. 1.0 D-Ribose (cytop) <=> 1.0 D-Ribose (extr) (TR0000105_cytmem__cytmem)
   D-Ribose [cytoplasmic] <-> D-Ribose [extracellular]
   Genes: EGV98091_1 or EGV98091_1

2174. 1.0 D-Ribose (extr) + 1.0 H+ (extr) => 1.0 D-Ribose (cytop) + 1.0 H+ (cytop) (TO1000105_cytmem__cytmem)
   D-Ribose [extracellular] + H+ [extracellular] -> D-Ribose [cytoplasmic] + H+ [cytoplasmic]
   Genes: EGV98259_1

2175. 1.0 H2O (cytop) + 1.0 5alpha-Cholesta-7,24-dien-3beta-ol (cytop) + 1.0 ATP (cytop) => 1.0 5alpha-Cholesta-7,24-dien-3beta-ol (extr) + 1.0 ADP (cytop) + 1.0 Orthophosphate (cytop) (TI3001112_cytmem__cytmem)
   ATP [cytoplasmic] + H2O [cytoplasmic] + 5alpha-Cholesta-7,24-dien-3beta-ol [cytoplasmic] -> 5alpha-Cholesta-7,24-dien-3beta-ol [extracellular] + ADP [cytoplasmic] + Orthophosphate [cytoplasmic]
   Genes: EGW07209_1 or I79_001236 or EGW03364_1

2176. 1.0 5alpha-Cholesta-7,24-dien-3beta-ol (extr) + 1.0 H+ (extr) => 1.0 5alpha-Cholesta-7,24-dien-3beta-ol (cytop) + 1.0 H+ (cytop) (TO1003222_cytmem__cytmem)
   5alpha-Cholesta-7,24-dien-3beta-ol [extracellular] + H+ [extracellular] -> 5alpha-Cholesta-7,24-dien-3beta-ol [cytoplasmic] + H+ [cytoplasmic]
   Genes: EGV91846_1

2177. 1.0 5alpha-Cholesta-7,24-dien-3beta-ol (extr) => 1.0 5alpha-Cholesta-7,24-dien-3beta-ol (cytop) (TO0003222_cytmem__cytmem)
   5alpha-Cholesta-7,24-dien-3beta-ol [extracellular] -> 5alpha-Cholesta-7,24-dien-3beta-ol [cytoplasmic]
   Genes: EGW04477_1 or EGW09327_1 or EGW15067_1 or EGW00825_1 or EGW00824_1

2178. 1.0 H2O (cytop) + 1.0 ATP (cytop) + 1.0 5alpha-Cholesta-7,24-dien-3beta-ol (extr) => 1.0 5alpha-Cholesta-7,24-dien-3beta-ol (cytop) + 1.0 ADP (cytop) + 1.0 Orthophosphate (cytop) (TO3000444_cytmem__cytmem)
   5alpha-Cholesta-7,24-dien-3beta-ol [extracellular] + ATP [cytoplasmic] + H2O [cytoplasmic] -> ADP [cytoplasmic] + Orthophosphate [cytoplasmic] + 5alpha-Cholesta-7,24-dien-3beta-ol [cytoplasmic]
   Genes: EGW07209_1 or I79_001236 or EGW03364_1

2179. 1.0 N-Acetylmuramate (cytop) <=> 1.0 N-Acetylmuramate (extr) (TR0001757_cytmem__cytmem)
   N-Acetylmuramate [cytoplasmic] <-> N-Acetylmuramate [extracellular]
   Genes: EGV98091_1 or EGV98091_1

2180. 1.0 N-Acetylmuramate (extr) + 1.0 H+ (extr) => 1.0 H+ (cytop) + 1.0 N-Acetylmuramate (cytop) (TO1001757_cytmem__cytmem)
   N-Acetylmuramate [extracellular] + H+ [extracellular] -> H+ [cytoplasmic] + N-Acetylmuramate [cytoplasmic]
   Genes: EGV98259_1

2181. 1.0 4-Aminobutanoate (cytop) + 1.0 H+ (cytop) => 1.0 H+ (vacu) + 1.0 4-Aminobutanoate (vacu) (TO1000281_vacmem__vacmem)
   4-Aminobutanoate [cytoplasmic] + H+ [cytoplasmic] -> 4-Aminobutanoate [vacuole] + H+ [vacuole]
   Genes: EGV98000_1 or EGW08830_1 or EGW08831_1

2182. 1.0 H+ (vacu) + 1.0 4-Aminobutanoate (vacu) => 1.0 4-Aminobutanoate (cytop) + 1.0 H+ (cytop) (TI1000281_vacmem__vacmem)
   4-Aminobutanoate [vacuole] + H+ [vacuole] -> 4-Aminobutanoate [cytoplasmic] + H+ [cytoplasmic]
   Genes: EGV98000_1

2183. 1.0 H+ (cytop) + 1.0 4-Aminobutanoate (cytop) => 1.0 4-Aminobutanoate (extr) + 1.0 H+ (extr) (TI1000281_cytmem__cytmem)
   4-Aminobutanoate [cytoplasmic] + H+ [cytoplasmic] -> 4-Aminobutanoate [extracellular] + H+ [extracellular]
   Genes: EGV98000_1

2184. 1.0 4-Aminobutanoate (extr) + 1.0 H+ (extr) => 1.0 H+ (cytop) + 1.0 4-Aminobutanoate (cytop) (TO1000281_cytmem__cytmem)
   4-Aminobutanoate [extracellular] + H+ [extracellular] -> 4-Aminobutanoate [cytoplasmic] + H+ [cytoplasmic]
   Genes: EGV98000_1 or EGW08830_1 or EGW08831_1

2185. 1.0 CDP (cytop) + 1.0 H+ (extr) <=> 1.0 CDP (extr) + 1.0 H+ (cytop) (TR2000096_cytmem__cytmem)
   H+ [extracellular] + CDP [cytoplasmic] <-> CDP [extracellular] + H+ [cytoplasmic]
   Genes: EGV96604_1 or I79_000744 or I79_000743

2186. 1.0 CDP (extr) => 1.0 CDP (cytop) (TO0000096_cytmem__cytmem)
   CDP [extracellular] -> CDP [cytoplasmic]
   Genes: I79_000171

2187. 1.0 D-Glyceraldehyde (cytop) <=> 1.0 D-Glyceraldehyde (extr) (TR0000448_cytmem__cytmem)
   D-Glyceraldehyde [cytoplasmic] <-> D-Glyceraldehyde [extracellular]
   Genes: EGV98091_1 or EGV98091_1

2188. 1.0 H+ (extr) + 1.0 D-Glyceraldehyde (extr) => 1.0 D-Glyceraldehyde (cytop) + 1.0 H+ (cytop) (TO1000448_cytmem__cytmem)
   D-Glyceraldehyde [extracellular] + H+ [extracellular] -> D-Glyceraldehyde [cytoplasmic] + H+ [cytoplasmic]
   Genes: EGV98259_1

2189. 1.0 Aldose (extr) + 1.0 H+ (extr) => 1.0 Aldose (cytop) + 1.0 H+ (cytop) (TO1011854_cytmem__cytmem)
   Aldose [extracellular] + H+ [extracellular] -> Aldose [cytoplasmic] + H+ [cytoplasmic]
   Genes: EGV98259_1

2190. 1.0 Aldose (cytop) <=> 1.0 Aldose (extr) (TR0011854_cytmem__cytmem)
   Aldose [cytoplasmic] <-> Aldose [extracellular]
   Genes: EGV98091_1 or EGV98091_1

2191. 1.0 H2O (cytop) + 1.0 Testosterone (extr) + 1.0 ATP (cytop) => 1.0 Testosterone (cytop) + 1.0 ADP (cytop) + 1.0 Orthophosphate (cytop) (TO3000638_cytmem__cytmem)
   Testosterone [extracellular] + ATP [cytoplasmic] + H2O [cytoplasmic] -> ADP [cytoplasmic] + Orthophosphate [cytoplasmic] + Testosterone [cytoplasmic]
   Genes: EGW15254_1

2192. 1.0 H2O (cytop) + 1.0 Testosterone (cytop) + 1.0 ATP (cytop) => 1.0 Testosterone (extr) + 1.0 ADP (cytop) + 1.0 Orthophosphate (cytop) (TI3000689_cytmem__cytmem)
   ATP [cytoplasmic] + H2O [cytoplasmic] + Testosterone [cytoplasmic] -> ADP [cytoplasmic] + Testosterone [extracellular] + Orthophosphate [cytoplasmic]
   Genes: EGW15254_1

2193. 1.0 Testosterone (extr) + 1.0 H+ (extr) => 1.0 Testosterone (cytop) + 1.0 H+ (cytop) (TO1000420_cytmem__cytmem)
   Testosterone [extracellular] + H+ [extracellular] -> Testosterone [cytoplasmic] + H+ [cytoplasmic]
   Genes: EGV91846_1

2194. 1.0 Testosterone (extr) => 1.0 Testosterone (cytop) (TO0000420_cytmem__cytmem)
   Testosterone [extracellular] -> Testosterone [cytoplasmic]
   Genes: EGW04477_1 or EGW09327_1 or EGW15067_1 or EGW00825_1 or EGW00824_1

2195. 1.0 H2O (cytop) + 1.0 ATP (cytop) + 1.0 Sterol (cytop) => 1.0 Sterol (extr) + 1.0 ADP (cytop) + 1.0 Orthophosphate (cytop) (TI3001238_cytmem__cytmem)
   Sterol [cytoplasmic] + ATP [cytoplasmic] + H2O [cytoplasmic] -> Sterol [extracellular] + ADP [cytoplasmic] + Orthophosphate [cytoplasmic]
   Genes: EGW07209_1 or I79_001236 or EGW03364_1

2196. 1.0 Sterol (extr) + 1.0 H+ (extr) => 1.0 H+ (cytop) + 1.0 Sterol (cytop) (TO1000301_cytmem__cytmem)
   Sterol [extracellular] + H+ [extracellular] -> Sterol [cytoplasmic] + H+ [cytoplasmic]
   Genes: EGV91846_1

2197. 1.0 H2O (cytop) + 1.0 Sterol (extr) + 1.0 ATP (cytop) => 1.0 ADP (cytop) + 1.0 Orthophosphate (cytop) + 1.0 Sterol (cytop) (TO3000570_cytmem__cytmem)
   Sterol [extracellular] + ATP [cytoplasmic] + H2O [cytoplasmic] -> ADP [cytoplasmic] + Orthophosphate [cytoplasmic] + Sterol [cytoplasmic]
   Genes: EGW07209_1 or I79_001236 or EGW03364_1